Path2Models BMID000000140843: Glycerophospholipid metabolism
Organism: Staphylococcus aureus (strain JH1)
18 reactions and 17 genes.
The model assigns no subsystems; reactions are grouped by the KEGG pathway of their KEGG reaction, so a group may be only a fragment of its pathway. Arrows are two-way because the pipeline did not curate directions.

- H2O + sn-glycero-3-phosphoethanolamine zwitterion ⇌ H(+) + ethanolamine + sn-glycerol 3-phosphate(2-) in the intracellular. sn-Glycero-3-phosphoethanolamine glycerophosphohydrolase (EC 3.1.4.2, 3.1.4.46), encoded by SaurJH1_0027 or SaurJH1_0218 or SaurJH1_0978 or SaurJH1_1202 or SaurJH1_1811.
- CoA + 1-acyl-sn-glycerol 3-phosphate ⇌ acyl-CoA + sn-glycerol 3-phosphate(2-) in the intracellular. acyl-CoA:sn-glycerol-3-phosphate 1-O-acyltransferase (EC 2.3.1.15), encoded by SaurJH1_1313 or SaurJH1_1442.
- a 1,2-diacylglycerol-3-phosphate + CoA ⇌ 1-acyl-sn-glycerol 3-phosphate + acyl-CoA in the intracellular. acyl-CoA:1-acyl-sn-glycerol-3-phosphate 2-O-acyltransferase (EC 2.3.1.51), encoded by SaurJH1_1817.
- H2O + sn-glycerol 3-phosphate(2-) ⇌ H(+) + 1,2-diacyl-sn-glycerol + sn-glycerol 3-phosphate(2-) in the intracellular. Phosphatidylglycerol cholinephosphohydrolase (EC 3.1.4.3), encoded by SaurJH1_2098.
- H(+) + a 1,2-diacylglycerol-3-phosphate + ADP ⇌ ATP + 1,2-diacyl-sn-glycerol in the intracellular. ATP:1,2-diacylglycerol 3-phosphotransferase (EC 2.7.1.107), encoded by SaurJH1_1661.
- H(+) + choline phosphate + 1,2-diacyl-sn-glycerol ⇌ a 1,2-diacyl-sn-glycero-3-phosphocholine + H2O in the intracellular. Phosphatidylcholine cholinephosphohydrolase (EC 3.1.4.3), encoded by SaurJH1_2098.
- H2O + sn-glycero-3-phosphoethanolamine zwitterion ⇌ phosphoethanolamine + 1,2-diacyl-sn-glycerol in the intracellular. Phosphatidylethanolamine ethanolaminephosphohydrolase (EC 3.1.4.3), encoded by SaurJH1_2098.
- 1,2-diacyl-sn-glycerol + phosphate ⇌ a 1,2-diacylglycerol-3-phosphate + H2O in the intracellular. 1,2-diacyl-sn-glycerol 3-phosphate phosphohydrolase (EC 3.1.3.4, 3.1.3.81), encoded by SaurJH1_1661.
- H(+) + diphosphate(3-) + a CDP-diacylglycerol ⇌ H(+) + a 1,2-diacylglycerol-3-phosphate + CTP(3-) in the intracellular. CTP:phosphatidate cytidyltransferase (EC 2.7.7.41), encoded by SaurJH1_1347.
- H(+) + a 1,2-diacylglycerol-3-phosphate + CDP ⇌ 1,2-diacyl-sn-glycerol + CTP(3-) in the intracellular. CTP:1,2-diacyl-sn-glycerol 3-phosphotransferase (EC 2.7.1.174), encoded by SaurJH1_1661.
- H(+) + diphosphate(3-) + CDP-glycerol(2-) ⇌ H(+) + CTP(3-) + sn-glycerol 3-phosphate(2-) in the intracellular. CTP:sn-glycerol-3-phosphate cytidylyltransferase (EC 2.7.7.39), encoded by SaurJH1_0679.
- H(+) + NADH(2-) + glycerone phosphate ⇌ sn-glycerol 3-phosphate(2-) + NAD(+) in the intracellular. sn-Glycerol-3-phosphate:NAD+ 2-oxidoreductase (EC 1.1.1.261, 1.1.1.8, 1.1.1.94), encoded by SaurJH1_1561.
- H(+) + NADPH + glycerone phosphate ⇌ NADP(+) + sn-glycerol 3-phosphate(2-) in the intracellular. sn-Glycerol-3-phosphate:NADP+ 2-oxidoreductase (EC 1.1.1.261, 1.1.1.94), encoded by SaurJH1_1561.
- H(+) + sn-glycerol 3-phosphate(2-) + FAD ⇌ H(+) + FADH2 + glycerone phosphate in the intracellular. sn-Glycerol-3-phosphate:(acceptor) 2-oxidoreductase (EC 1.1.5.3, 1.1.99.5), encoded by SaurJH1_1386.
- H2O + L-alpha-glycerophosphocholine ⇌ H(+) + sn-glycerol 3-phosphate(2-) + choline in the intracellular. sn-Glycero-3-phosphocholine glycerophosphohydrolase (EC 3.1.4.2, 3.1.4.46), encoded by SaurJH1_0027 or SaurJH1_0218 or SaurJH1_0978 or SaurJH1_1202 or SaurJH1_1811.
- H(+) + CMP + 3-(3-sn-phosphatidyl)-sn-glycerol 1-phosphate ⇌ a CDP-diacylglycerol + sn-glycerol 3-phosphate(2-) in the intracellular. CDP-diacylglycerol:sn-glycerol-3-phosphate 3-phosphatidyltransferase (EC 2.7.8.5), encoded by SaurJH1_1369.
- H(+) + CMP + a cardiolipin ⇌ a CDP-diacylglycerol + sn-glycerol 3-phosphate(2-) in the intracellular. CDP-diacylglycerol:phosphatidylglycerol 3-phosphatidyltransferase (EC 2.7.8.-, 2.7.8.5), encoded by SaurJH1_1406 or SaurJH1_2163.
- alditol + a cardiolipin ⇌ 2 sn-glycerol 3-phosphate(2-) in the intracellular. R07390 (EC 2.7.8.-), encoded by SaurJH1_1406 or SaurJH1_2163.